Tryptophan metabolism in Selenomonas ruminantium subsp ruminantium ATCC 12561
Subsystem of AGORA2 Selenomonas ruminantium subsp ruminantium ATCC 12561, a genome-scale metabolic model of Selenomonas ruminantium subsp ruminantium ATCC 12561, version 2.01. It holds 8 reactions and 7 genes.

- chorismate + L-glutamine → anthranilate + L-glutamate + H+ + Pyruvate in the cytosol. anthranilate synthase (EC 4.1.3.27), encoded by G598_RS0105155 and G598_RS0105150.
- anthranilate + 5-Phospho-alpha-D-ribose 1-diphosphate → Diphosphate + N-(5-Phospho-D-ribosyl)anthranilate in the cytosol. anthranilate phosphoribosyltransferase (EC 2.4.2.18), encoded by G598_RS0116485.
- N-(5-Phospho-D-ribosyl)anthranilate ⇌ 1-(2-Carboxyphenylamino)-1-deoxy-D-ribulose 5-phosphate in the cytosol. phosphoribosylanthranilate isomerase (EC 5.3.1.24), encoded by G598_RS0112740.
- 1-(2-Carboxyphenylamino)-1-deoxy-D-ribulose 5-phosphate + H+ → C-(3-Indolyl)-glycerol 3-phosphate + CO2 + H2O in the cytosol. indole-3-glycerol-phosphate synthase (EC 4.1.1.48), encoded by G598_RS0116480.
- C-(3-Indolyl)-glycerol 3-phosphate + L-serine → Glyceraldehyde 3-phosphate + H2O + L-tryptophan in the cytosol. tryptophan synthase (indoleglycerol phosphate) (EC 4.2.1.20), encoded by G598_RS0116470 and G598_RS0116475.
- C-(3-Indolyl)-glycerol 3-phosphate ⇌ Glyceraldehyde 3-phosphate + Indole in the cytosol. (1S,2R)-1-C-(indol-3-yl)glycerol 3-phosphate (EC 4.2.1.20), encoded by G598_RS0116475 and G598_RS0116470.
- Indole + L-serine → H2O + L-tryptophan in the cytosol. tryptophan synthase (indole) (EC 4.2.1.122, 4.2.1.20), encoded by G598_RS0116470 and G598_RS0116475.
- chorismate + Ammonium → anthranilate + H2O + H+ + Pyruvate in the cytosol. anthranilate synthase 2 (EC 4.1.3.27), encoded by G598_RS0105150 and G598_RS0105155.